The Consensus Genome-Scale Metabolic Model of Yeast (hongzhonglu/digital_cell_course): genome-scale metabolic model of Saccharomyces cerevisiae S288C
File BY4741_Unstressed_1784042189_BY2.xml in the GitHub repository hongzhonglu/digital_cell_course.

The model has 2658 reactions, 2273 metabolites and 771 genes. Metabolites by compartment: cytoplasm 742, extracellular 277, endoplasmic reticulum membrane 235, mitochondrion 208, lipid particle 141, mitochondrial membrane 120, cell envelope 98, endoplasmic reticulum 94, nucleus 69, peroxisome 66, Golgi membrane 62, vacuolar membrane 61, Golgi 56, vacuole 44.

Subsystems (reactions, genes):
- Exchange reaction: 273, 0
- Transport [c, e]: 208, 85
- SLIME reaction: 188, 0
- Sphingoglycolipid metabolism: 160, 3
- Glycerophospholipid metabolism: 128, 17
- Glycerolipid metabolism: 114, 21
- Transport [c, m]: 105, 23
- Transport [erm, lp]: 78, 0
- Transport [c, erm]: 72, 3
- Purine metabolism: 60, 38
- Transport [ce, erm]: 60, 2
- Transport [c, n]: 49, 0
- Transport [c, v]: 44, 16
- Pyrimidine metabolism: 41, 26
- Transport [er, g]: 41, 1
- Transport [erm, gm]: 40, 3
- Transport [erm, vm]: 40, 0
- Transport [c, lp]: 34, 0
- Transport [c, ce]: 33, 9
- Glycine, serine and threonine metabolism: 32, 22
- Transport [c, p]: 31, 4
- Inositol phosphate metabolism: 30, 9
- Transport [erm, mm]: 30, 0
- Terpenoid backbone biosynthesis: 28, 10
- Fatty acid biosynthesis: 27, 12
- Transport [c, er]: 27, 3
- Arginine and proline metabolism: 26, 14
- Glycolysis / gluconeogenesis: 26, 42
- Cysteine and methionine metabolism: 25, 29
- tRNA metabolism: 25, 25
- Biosynthesis of unsaturated fatty acids: 25, 7
- Steroid biosynthesis: 22, 16
- Valine, leucine and isoleucine metabolism: 21, 11
- Fatty acid ester pathway: 20, 21
- Phenylalanine, tyrosine and tryptophan biosynthesis: 18, 13
- Fatty acid degradation: 18, 6
- Tryptophan metabolism: 17, 13
- Citrate cycle (TCA cycle): 16, 23
- Glutathione metabolism: 15, 23
- Sulfur metabolism: 14, 12
- Transport [c, g]: 14, 2
- Transport [c, mm]: 14, 0
- Pentose phosphate pathway: 13, 19
- Sphingolipid metabolism: 13, 5
- Nicotinate and nicotinamide metabolism: 13, 15
- Transport [c, vm]: 13, 0
- Histidine metabolism: 12, 9
- Alanine, aspartate and glutamate metabolism: 12, 13
- Porphyrin and chlorophyll metabolism: 12, 20
- Oxidative phosphorylation: 12, 55
- Riboflavin metabolism: 11, 9
- Alternate carbon metabolism: 11, 4
- Pantothenate and coa biosynthesis: 10, 10
- Folate biosynthesis: 10, 7
- Pyruvate metabolism: 10, 11
- Arginine biosynthesis: 10, 8
- Tyrosine metabolism: 10, 7
- Dipeptidases: 10, 2
- Complex alcohol metabolism: 9, 12
- One carbon pool by folate: 9, 9
- N-glycan biosynthesis: 9, 19
- Growth: 9, 0
- Lysine metabolism: 8, 13
- Thiamine metabolism: 8, 5
- Transport [erm, n]: 8, 0
- Transport [vm, gm]: 8, 0
- Transport [vm, ce]: 8, 0
- Starch and sucrose metabolism: 7, 19
- Glyoxylate and dicarboxylate metabolism: 7, 3
- Amino sugar and nucleotide sugar metabolism: 7, 10
- Vitamin b6 metabolism: 6, 2
- Fructose and mannose metabolism: 6, 7
- Pentose and glucuronate interconversions: 6, 2
- Arachidonic acid metabolism: 6, 1
- Transport [c, gm]: 6, 0
- Methylglyoxal metabolism: 6, 6
- Galactose metabolism: 5, 2
- Transport [erm, er]: 5, 1
- Transport [p, m]: 5, 0
- Ubiquinone and other terpenoid-quinone biosynthesis: 4, 2
- Beta-alanine metabolism: 4, 3
- Nitrogen metabolism: 4, 1
- Phenylalanine metabolism: 3, 5
- C5-branched dibasic acid metabolism: 3, 2
- Transport [m, mm]: 3, 0
- Biotin metabolism: 2, 1
- Butanoate metabolism: 2, 3
- Ascorbate and aldarate metabolism: 2, 1
- Lipoic acid metabolism: 2, 1
- Taurine and hypotaurine metabolism: 2, 0
- Glycosylphosphatidylinositol (gpi)-anchor biosynthesis: 1, 1
- Carnitine metabolism: 1, 2
- Propanoate metabolism: 1, 0
- Ascospore biosynthesis: 1, 1
- Transport [m, v]: 1, 2
- Cellular response to anaerobic conditions: 1, 1
- Superoxide metabolism: 1, 1
- Insect hormone biosynthesis: 1, 1

Biomass reaction biomass pseudoreaction: 55.3 ATP + 55.3 H2O + lipid + protein + carbohydrate + RNA + DNA + cofactor + ion => 55.3 ADP + biomass + 55.3 H+ + 55.3 phosphate